Organism: Mus musculus
Category: Metabolic
Propagated by homology from PW042571

Description
A triglyceride (TG, triacylglycerol, TAG, or triacylglyceride) is an ester derived from glycerol and three fatty acids. Triglycerides are the main constituents of body fat in humans and other animals, as well as vegetable fat. They are also present in the blood to enable the bidirectional transference of adipose fat and blood glucose from the liver, and are a major component of human skin oils. (Wikipedia) De novo biosynthesis of triglycerides is also known as the phosphatidic acid pathway, and it is mainly associated with the liver and adipose tissue. All membrane-localized enzymes are coloured dark green in the image. First, dihydroxyacetone phosphate (or glycerone phosphate) from glycolysis is used by the cytosolic enzyme glycerol-3-phosphate dehydrogenase [NAD(+)] to synthesize sn-glycerol 3-phosphate. Second, the mitochondrial outer membrane enzyme glycerol-3-phosphate acyltransferase esterifies an acyl-group to the sn-1 position of sn-glycerol 3-phosphate to form 1-acyl-sn-glycerol 3-phosphate (lysophosphatidic acid or LPA). The next three steps are localized to the endoplasmic reticulum membrane. The enzyme 1-acyl-sn-glycerol-3-phosphate acyltransferase converts LPA into phosphatidic acid (1,2-diacyl-sn-glycerol 3-phosphate) by esterifying an acyl-group to the sn-2 position of the glycerol backbone. Next, magnesium-dependent phosphatidate phosphatase catalyzes the conversion of phosphatidic acid into diacylglycerol. Last, the enzyme diacylglycerol O-acyltransferase synthesizes triacylglycerol from diacylglycerol and a fatty acyl-CoA.

Reactions among these elements
1. Dihydroxyacetone phosphate + NADH => Glycerol 3-phosphate + NAD; catalyst: Glycerol-3-phosphate dehydrogenase [NAD(+)], cytoplasmic (Gpd1)
2. Isodocosanoyl-CoA + Glycerol 3-phosphate => Coenzyme A + LysoPA(i-22:0/0:0); catalyst: Glycerol-3-phosphate acyltransferase (Gpam)
3. LysoPA(i-22:0/0:0) + Tetradecanoyl-CoA  => Coenzyme A + PA(i-22:0/14:0); catalyst: 1-Acyl-sn-glycerol-3-phosphate acyltransferase (Agpat2)
4. PA(i-22:0/14:0) + Water => DG(i-22:0/14:0/0:0) + Phosphate; catalyst: Phosphatidate phosphatase (Lpin1)
5. DG(i-22:0/14:0/0:0) + Lauroyl-CoA => TG(i-22:0/14:0/12:0) + Coenzyme A; catalyst: Diacylglycerol O-acyltransferase

Proteins
Glycerol-3-phosphate dehydrogenase [NAD(+)], cytoplasmic (Gpd1, P13707)

Metabolites
Coenzyme A; DG(i-22:0/14:0/0:0); Dihydroxyacetone phosphate; Glycerol 3-phosphate; Hydrogen Ion; Isodocosanoyl-CoA; Lauroyl-CoA; LysoPA(i-22:0/0:0); NAD; NADH; PA(i-22:0/14:0); Phosphate; Tetradecanoyl-CoA ; TG(i-22:0/14:0/12:0); Water

Pathway: De Novo Triacylglycerol Biosynthesis TG(i-22:0/14:0/12:0) (PW150469)